Inorganic Ion Transport and Metabolism in Enterococcus phoeniculicola ATCC BAA 412
Subsystem of EMBL GEMs Enterococcus phoeniculicola ATCC BAA 412, a genome-scale metabolic model of Enterococcus phoeniculicola ATCC BAA 412. It holds 30 reactions and 12 genes.
The model file names no subsystems; reactions are grouped by the subsystem or pathway that their identifiers have in BiGG, VMH, KEGG or MetaCyc, so a group may be only a fragment of its pathway.

1. Chloride transport out via proton antiport (2:1) (periplasm)
   H+ [cytosol] + 2 Chloride [periplasm] -> 2 Chloride [cytosol] + H+ [periplasm]
   Genes: WP_010768103.1

2. FMNH2-dependent monooxygenase (methanesulfonate), EC 1.14.14.5
   Reduced FMN + Methanesulfonate + O2 -> Formaldehyde + FMN + H+ + H2O + Sulfite  (cytosol)

3. Fe-enterobactin transport via ABC system (periplasm), EC 3.6.3.34
   ATP [cytosol] + H2O [cytosol] + Fe-enterobactin [periplasm] -> ADP [cytosol] + Fe-enterobactin [cytosol] + H+ [cytosol] + Phosphate [cytosol]

4. Fe-enterobactin reduction (Fe(III)-unloading)
   Flavin adenine dinucleotide reduced + 2 Fe-enterobactin -> 2 Enterochelin + Flavin adenine dinucleotide oxidized + 2 Fe2+ + 2 H+  (cytosol)

5. Iron (Fe+2) transport out via proton antiport (periplasm)
   Fe2+ [cytosol] + H+ [periplasm] -> H+ [cytosol] + Fe2+ [periplasm]
   Genes: WP_010767662.1

6. Iron (II) transport via ABC system (periplasm)
   ATP [cytosol] + H2O [cytosol] + Fe2+ [periplasm] -> ADP [cytosol] + Fe2+ [cytosol] + H+ [cytosol] + Phosphate [cytosol]
   Genes: WP_010767570.1 or WP_010767617.1

7. Iron (+2) transport in via permease (no H+)
   Fe2+ [periplasm] -> Fe2+ [cytosol]
   Genes: WP_010766819.1

8. Enterochelin transport (secretion periplasm)
   Enterochelin [periplasm] + H+ [periplasm] -> H+ [cytosol] + Enterochelin [extracellular space]

9. Magnesium (Mg+2) ABC transporter (ubtake, periplasm), EC 3.6.3.2
   ATP [cytosol] + H2O [cytosol] + Magnesium [periplasm] -> ADP [cytosol] + H+ [cytosol] + Magnesium [cytosol] + Phosphate [cytosol]
   Genes: WP_010768513.1 or WP_010769488.1 or WP_010769983.1

10. Sodium transport out via proton antiport (cytoplasm to periplasm)
   Sodium [cytosol] + H+ [periplasm] -> H+ [cytosol] + Sodium [periplasm]
   Genes: WP_010767387.1

11. Ammonia reversible transport (periplasm)
   Ammonium [periplasm] <-> Ammonium [cytosol]
   Genes: none (spontaneous)

12. Phosphate reversible transport via symport (periplasm)
   H+ [periplasm] + Phosphate [periplasm] <-> H+ [cytosol] + Phosphate [cytosol]
   Genes: WP_010768485.1

13. Cadmium (Cd+2) ABC transporter (periplasm), EC 3.6.3.46
   ATP [cytosol] + Cadmium [cytosol] + H2O [cytosol] -> ADP [cytosol] + H+ [cytosol] + Phosphate [cytosol] + Cadmium [periplasm]
   Genes: WP_010768089.1

14. Cadmium (+2) transport in via permease (no H+)
   Cadmium [periplasm] -> Cadmium [cytosol]
   Genes: WP_010766819.1

15. Cadmium (Cd+2) transport out via proton antiport (periplasm)
   Cadmium [cytosol] + H+ [periplasm] -> H+ [cytosol] + Cadmium [periplasm]
   Genes: WP_010767662.1

16. Cobalt (Co+2) ABC transporter (periplasm)
   ATP [cytosol] + Co2+ [cytosol] + H2O [cytosol] -> ADP [cytosol] + H+ [cytosol] + Phosphate [cytosol] + Co2+ [periplasm]
   Genes: WP_010768089.1

17. Cobalt transport in via permease (no H+)
   Co2+ [periplasm] -> Co2+ [cytosol]
   Genes: WP_010766819.1

18. Cobalt (Co+2) transport out via proton antiport (periplasm)
   Co2+ [cytosol] + H+ [periplasm] -> H+ [cytosol] + Co2+ [periplasm]
   Genes: WP_010767662.1

19. Copper (Cu+2) ABC transporter (periplasm), EC 3.6.3.4
   ATP [cytosol] + Cu2+ [cytosol] + H2O [cytosol] -> ADP [cytosol] + H+ [cytosol] + Phosphate [cytosol] + Cu2+ [periplasm]
   Genes: WP_010768089.1

20. Copper transport in via permease (no H+)
   Cu2+ [periplasm] -> Cu2+ [cytosol]
   Genes: WP_010766819.1

21. Potassium transport in via proton symport (periplasm)
   H+ [periplasm] + Potassium [periplasm] -> H+ [cytosol] + Potassium [cytosol]
   Genes: WP_051100952.1

22. Potassium transport out via proton antiport (periplasm)
   Potassium [cytosol] + H+ [periplasm] -> H+ [cytosol] + Potassium [periplasm]
   Genes: WP_010767387.1

23. Manganese (Mn+2) transport out via proton antiport (periplasm)
   Mn2+ [cytosol] + H+ [periplasm] -> H+ [cytosol] + Mn2+ [periplasm]
   Genes: WP_010767662.1

24. Manganese transport in via permease (no H+)
   Mn2+ [periplasm] -> Mn2+ [cytosol]
   Genes: WP_010766819.1

25. Nickle (Ni+2) ABC transporter (periplasm), EC 3.6.3.24
   ATP [cytosol] + H2O [cytosol] + Nickel [cytosol] -> ADP [cytosol] + H+ [cytosol] + Phosphate [cytosol] + Nickel [periplasm]
   Genes: WP_010768089.1

26. Nickel transport via ABC system (uptake, periplasm), EC 3.6.3.24
   ATP [cytosol] + H2O [cytosol] + Nickel [periplasm] -> ADP [cytosol] + H+ [cytosol] + Nickel [cytosol] + Phosphate [cytosol]
   Genes: WP_010768513.1

27. Nickle (Ni+2) transport out via proton antiport (periplasm)
   Nickel [cytosol] + H+ [periplasm] -> H+ [cytosol] + Nickel [periplasm]
   Genes: WP_010767662.1

28. Zinc (Zn+2) ABC transporter, efflux (periplasm), EC 3.6.3.5
   ATP [cytosol] + H2O [cytosol] + Zinc [cytosol] -> ADP [cytosol] + H+ [cytosol] + Phosphate [cytosol] + Zinc [periplasm]
   Genes: WP_010768089.1

29. Zinc transport in via permease (no H+)
   Zinc [periplasm] -> Zinc [cytosol]
   Genes: WP_010766819.1

30. Zinc (Zn+2) transport out via proton antiport (periplasm)
   Zinc [cytosol] + H+ [periplasm] -> H+ [cytosol] + Zinc [periplasm]
   Genes: WP_010767662.1

Genes: WP_010768089.1, WP_010767662.1, WP_010766819.1, WP_010768103.1, WP_010767570.1, WP_010767617.1, WP_051100952.1, WP_010767387.1, WP_010768513.1, WP_010769488.1, WP_010769983.1, WP_010768485.1